# Cyanoamino acid metabolism - Prochlorococcus marinus NATL1A
KEGG pathway pme00460
Organism: Prochlorococcus marinus NATL1A (Prokaryotes > Bacteria > Cyanobacteriota > Prochlorococcus)
Projected from a reference pathway through KEGG orthologs, so not all of it need apply to this organism.
Class: Metabolism > Metabolism of other amino acids

Reactions:
  L-Asparagine => L-Aspartate. L-Asparagine + H2O <=> L-Aspartate + Ammonia (R00485, EC 3.5.1.1). Catalysed by L-asparaginase: ansA (NATL1_08881).
  Dhurrin => (S)-4-Hydroxymandelonitrile. Dhurrin + H2O <=> (S)-4-Hydroxymandelonitrile + beta-D-Glucose (R10035, EC 3.2.1.21). Catalysed by beta-glucosidase: NATL1_01861.
  Glycine <=> L-Serine. 5,10-Methylenetetrahydrofolate + Glycine + H2O <=> Tetrahydrofolate + L-Serine (R00945, EC 2.1.2.1). Catalysed by glycine hydroxymethyltransferase: glyA (NATL1_03361).
  Prunasin => Mandelonitrile. Prunasin + H2O <=> Mandelonitrile + D-Glucose (R02558, EC 3.2.1.21). Catalysed by beta-glucosidase: NATL1_01861.
  Amygdalin => Prunasin. Prunasin + D-Glucose <=> Amygdalin + H2O (R02985, EC 3.2.1.21). Catalysed by beta-glucosidase: NATL1_01861.
  Lotaustralin => (2R)-2-Hydroxy-2-methylbutanenitrile. Lotaustralin + H2O <=> (2R)-2-Hydroxy-2-methylbutanenitrile + beta-D-Glucose (R10039, EC 3.2.1.21). Catalysed by beta-glucosidase: NATL1_01861.
  Linamarin => Acetone cyanohydrin. Linamarin + H2O <=> Acetone cyanohydrin + beta-D-Glucose (R10040, EC 3.2.1.21). Catalysed by beta-glucosidase: NATL1_01861.
